# Thiamine metabolism - Shigella sp. PIB
KEGG pathway shig00730
Organism: Shigella sp. PIB (Prokaryotes > Bacteria > Enterobacteria > Shigella)
Derived from the reference map by orthology, which does not show that the pathway is active here.
Only part of this genome's gene assignments is listed here.
Class: Metabolism > Metabolism of cofactors and vitamins

Thiamine biosynthesis, prokaryotes, AIR (+ DXP/tyrosine) => TMP/TPP (module M00127, complete in this genome):
1) Sulfur-carrier protein => Adenylyl-[sulfur-carrier protein]. Sulfur-carrier protein + ATP <=> Adenylyl-[sulfur-carrier protein] + Diphosphate (R07459, EC 2.7.7.73). Catalysed by sulfur carrier protein ThiS adenylyltransferase: thiF (LXH19_20885).
2) Adenylyl-[sulfur-carrier protein] => Thiocarboxy-[sulfur-carrier protein]. [Enzyme]-S-sulfanylcysteine + Adenylyl-[sulfur-carrier protein] + Reduced acceptor <=> AMP + Thiocarboxy-[sulfur-carrier protein] + [Enzyme]-cysteine + Acceptor (R07461, EC 2.8.1.4). Catalysed by tRNA uracil 4-sulfurtransferase: thiI (LXH19_16610).
3) New starting compound: L-Tyrosine => Iminoglycine. L-Tyrosine + S-Adenosyl-L-methionine + Reduced acceptor <=> Iminoglycine + 4-Cresol + 5'-Deoxyadenosine + L-Methionine + Acceptor (R10246, EC 4.1.99.19). Catalysed by 2-iminoacetate synthase: thiH (LXH19_20900).
4) 1-Deoxy-D-xylulose 5-phosphate + Iminoglycine + Thiocarboxy-[sulfur-carrier protein] => 2-[(2R,5Z)-2-Carboxy-4-methylthiazol-5(2H)-ylidene]ethyl phosphate. 1-Deoxy-D-xylulose 5-phosphate + Iminoglycine + Thiocarboxy-[sulfur-carrier protein] <=> 2-[(2R,5Z)-2-Carboxy-4-methylthiazol-5(2H)-ylidene]ethyl phosphate + Sulfur-carrier protein + 2 H2O (R10247, EC 2.8.1.10). Catalysed by thiazole synthase: thiG (LXH19_20895).
5) 2-[(2R,5Z)-2-Carboxy-4-methylthiazol-5(2H)-ylidene]ethyl phosphate => 2-(2-Carboxy-4-methylthiazol-5-yl)ethyl phosphate. Reaction R09977.
6) New starting compound: Aminoimidazole ribotide => 4-Amino-2-methyl-5-(phosphooxymethyl)pyrimidine. Aminoimidazole ribotide + S-Adenosyl-L-methionine <=> 4-Amino-2-methyl-5-(phosphooxymethyl)pyrimidine + 5'-Deoxyadenosine + L-Methionine + Formate + CO (R03472, EC 4.1.99.17). Catalysed by phosphomethylpyrimidine synthase: thiC (LXH19_20875).
7) 4-Amino-2-methyl-5-(phosphooxymethyl)pyrimidine => 4-Amino-5-hydroxymethyl-2-methylpyrimidine diphosphate. ATP + 4-Amino-2-methyl-5-(phosphooxymethyl)pyrimidine <=> ADP + 4-Amino-5-hydroxymethyl-2-methylpyrimidine diphosphate (R04509, EC 2.7.4.7). Catalysed by hydroxymethylpyrimidine/phosphomethylpyrimidine kinase: thiD (LXH19_08550).
8) 4-Amino-5-hydroxymethyl-2-methylpyrimidine diphosphate + 2-(2-Carboxy-4-methylthiazol-5-yl)ethyl phosphate => Thiamin monophosphate. 4-Amino-5-hydroxymethyl-2-methylpyrimidine diphosphate + 2-(2-Carboxy-4-methylthiazol-5-yl)ethyl phosphate <=> Thiamin monophosphate + Diphosphate + CO2 (R10712, EC 2.5.1.3). Catalysed by thiamine-phosphate pyrophosphorylase: thiE (LXH19_20880).
9) Thiamin monophosphate => Thiamin diphosphate. ATP + Thiamin monophosphate <=> ADP + Thiamin diphosphate (R00617, EC 2.7.4.16). Catalysed by thiamine-monophosphate kinase: thiL (LXH19_16645).

Thiamine salvage pathway, HMP/HET => TMP (module M00899, complete in this genome):
1) 5-(2-Hydroxyethyl)-4-methylthiazole => 4-Methyl-5-(2-phosphooxyethyl)thiazole. ATP + 5-(2-Hydroxyethyl)-4-methylthiazole <=> ADP + 4-Methyl-5-(2-phosphooxyethyl)thiazole (R04448, EC 2.7.1.50). Catalysed by hydroxyethylthiazole kinase: thiM (LXH19_08545).
2) New starting compound: 4-Amino-5-hydroxymethyl-2-methylpyrimidine => 4-Amino-2-methyl-5-(phosphooxymethyl)pyrimidine. ATP + 4-Amino-5-hydroxymethyl-2-methylpyrimidine <=> ADP + 4-Amino-2-methyl-5-(phosphooxymethyl)pyrimidine (R03471, EC 2.7.1.49). Catalysed by hydroxymethylpyrimidine/phosphomethylpyrimidine kinase: thiD.
3) 4-Amino-2-methyl-5-(phosphooxymethyl)pyrimidine => 4-Amino-5-hydroxymethyl-2-methylpyrimidine diphosphate. Reaction R04509 (thiD), as in step 7 of module M00127.
4) 4-Amino-5-hydroxymethyl-2-methylpyrimidine diphosphate + 4-Methyl-5-(2-phosphooxyethyl)thiazole => Thiamin monophosphate. 4-Amino-5-hydroxymethyl-2-methylpyrimidine diphosphate + 4-Methyl-5-(2-phosphooxyethyl)thiazole <=> Diphosphate + Thiamin monophosphate (R03223, EC 2.5.1.3). Catalysed by thiamine-phosphate pyrophosphorylase: thiE.

Further reactions:
- Thiamin monophosphate => Thiamine. Thiamin monophosphate + H2O <=> Thiamine + Orthophosphate (R02135, EC 3.1.3.1, 3.1.3.100). Catalysed by alkaline phosphatase: phoA (LXH19_16820); ribosome biogenesis GTPase / thiamine phosphate phosphatase: rsgA (LXH19_20000).
- Thiamin diphosphate => Thiamin monophosphate. Thiamin diphosphate + H2O <=> Thiamin monophosphate + Orthophosphate (R00615, EC 3.6.1.-). Catalysed by ribosome biogenesis GTPase / thiamine phosphate phosphatase: rsgA.
- Thiamin diphosphate => Thiamin triphosphate. Thiamin diphosphate + ADP <=> Thiamin triphosphate + AMP (R11319, EC 2.7.4.3). Catalysed by adenylate kinase: adk (LXH19_16355).
- Thiamine => Thiamin monophosphate. ATP + Thiamine <=> ADP + Thiamin monophosphate (R02134, EC 2.7.1.89). Catalysed by thiamine kinase: thiK (LXH19_13160).
- D-Glyceraldehyde 3-phosphate + Pyruvate => 1-Deoxy-D-xylulose 5-phosphate. Pyruvate + D-Glyceraldehyde 3-phosphate <=> 1-Deoxy-D-xylulose 5-phosphate + CO2 (R05636, EC 2.2.1.7). Catalysed by 1-deoxy-D-xylulose-5-phosphate synthase: dxs (LXH19_16625).
- [Enzyme]-cysteine + L-Cysteine => [Enzyme]-S-sulfanylcysteine. [Enzyme]-cysteine + L-Cysteine <=> [Enzyme]-S-sulfanylcysteine + L-Alanine (R07460, EC 2.8.1.7). Catalysed by cysteine desulfurase: iscS (LXH19_06160).

Modules complete in this genome:
- Thiamine biosynthesis, prokaryotes, AIR (+ DXP/tyrosine) => TMP/TPP (M00127)
- Thiamine salvage pathway, HMP/HET => TMP (M00899)
